A KEGG organism pathway
Organism: Rhizobium etli bv. phaseoli IE4803 (Prokaryotes > Bacteria > Alphaproteobacteria > Rhizobium)
Projected from a reference pathway through KEGG orthologs, so not all of it need apply to this organism.

## Reaction sequence 1
(1) D-Glucuronate <=> D-Fructuronate (R01482, EC 5.3.1.12). Catalysed by glucuronate isomerase: uxaC (IE4803_CH00104).
(2) D-Fructuronate <=> D-Mannonate. D-Mannonate + NAD+ <=> D-Fructuronate + NADH + H+ (R02454, EC 1.1.1.57). Catalysed by fructuronate reductase: IE4803_CH00103.
(3) D-Mannonate <=> 2-Dehydro-3-deoxy-D-gluconate. D-Mannonate <=> 2-Dehydro-3-deoxy-D-gluconate + H2O (R05606, EC 4.2.1.8). Catalysed by mannonate dehydratase: IE4803_CH02071, uxuA (IE4803_PD00318).
(4) 2-Dehydro-3-deoxy-D-gluconate <=> 2-Dehydro-3-deoxy-6-phospho-D-gluconate. ATP + 2-Dehydro-3-deoxy-D-gluconate <=> ADP + 2-Dehydro-3-deoxy-6-phospho-D-gluconate (R01541, EC 2.7.1.45). Catalysed by 2-dehydro-3-deoxygluconokinase: kdgK (IE4803_CH03326).
(5) 2-Dehydro-3-deoxy-6-phospho-D-gluconate <=> Pyruvate + D-Glyceraldehyde 3-phosphate. 2-Dehydro-3-deoxy-6-phospho-D-gluconate <=> D-Glyceraldehyde 3-phosphate + Pyruvate (R05605, EC 4.1.2.14). Catalysed by 2-dehydro-3-deoxyphosphogluconate aldolase / (4S)-4-hydroxy-2-oxoglutarate aldolase: eda (IE4803_CH04020).

## Further reactions
  UDP-glucose <=> UDP-glucuronate. UDP-glucose + H2O + 2 NAD+ <=> UDP-glucuronate + 2 NADH + 2 H+ (R00286, EC 1.1.1.22). Catalysed by UDPglucose 6-dehydrogenase: rkpK (IE4803_CH03467).
  Xylitol <=> D-Xylulose. Xylitol + NAD+ <=> D-Xylulose + NADH + H+ (R01896, EC 1.1.1.14, 1.1.1.9). Catalysed by L-iditol 2-dehydrogenase: IE4803_PB00502; D-xylulose reductase: IE4803_PA00213.
  D-Xylulose <=> D-Xylulose 5-phosphate. ATP + D-Xylulose <=> ADP + D-Xylulose 5-phosphate (R01639, EC 2.7.1.17). Catalysed by xylulokinase: xylB (IE4803_CH04035).
  D-Glucose 1-phosphate => UDP-glucose. UTP + D-Glucose 1-phosphate <=> Diphosphate + UDP-glucose (R00289, EC 2.7.7.9). Catalysed by UTP--glucose-1-phosphate uridylyltransferase: exoN (IE4803_CH03937).
  D-Galacturonate <=> D-Tagaturonate (R01983, EC 5.3.1.12). Catalysed by glucuronate isomerase: uxaC.
  3-Dehydro-L-gulonate => 3-Dehydro-L-gulonate 6-phosphate. 3-Dehydro-L-gulonate + ATP <=> 3-Dehydro-L-gulonate 6-phosphate + ADP (R07127, EC 2.7.1.53). Catalysed by L-xylulokinase: IE4803_PD00406.
  L-Xylulose <=> L-Xylulose 5-phosphate. ATP + L-Xylulose <=> ADP + L-Xylulose 5-phosphate (R01901, EC 2.7.1.53). Catalysed by L-xylulokinase: IE4803_PD00406.
  L-Xylulose <=> L-Lyxose (R01906, EC 5.3.1.-). Catalysed by L-rhamnose isomerase / sugar isomerase: IE4803_PA00242.
  D-Xylonate <=> 2-Dehydro-3-deoxy-D-xylonate. D-Xylonate <=> 2-Dehydro-3-deoxy-D-xylonate + H2O (R02429, EC 4.2.1.82). Catalysed by xylonate dehydratase: ilvD-3 (IE4803_CH03583).
  2,5-Dioxopentanoate => 2-Oxoglutarate. 2,5-Dioxopentanoate + NAD+ + H2O <=> 2-Oxoglutarate + NADH + H+ (R11768, EC 1.2.1.-). Catalysed by alpha-ketoglutaric semialdehyde dehydrogenase: IE4803_CH03387.
  D-Xylose <=> D-Xylulose (R01432, EC 5.3.1.5). Catalysed by xylose isomerase: IE4803_CH02046, xylA (IE4803_CH04034).
  5-Dehydro-4-deoxy-D-glucuronate <=> (4S)-4,6-Dihydroxy-2,5-dioxohexanoate (R04383, EC 5.3.1.17). Catalysed by 4-deoxy-L-threo-5-hexosulose-uronate ketol-isomerase: kduI (IE4803_PA00360).
  4-Deoxy-L-threo-hex-4-enopyranuronate <=> 5-Dehydro-4-deoxy-D-glucuronate (R13196, EC 4.2.99.25). Catalysed by unsaturated pyranuronate lyase: IE4803_PA00218.
  2-Dehydro-3-deoxy-D-gluconate <=> (4S)-4,6-Dihydroxy-2,5-dioxohexanoate. 2-Dehydro-3-deoxy-D-gluconate + NAD+ <=> (4S)-4,6-Dihydroxy-2,5-dioxohexanoate + NADH + H+ (R01542, EC 1.1.1.127). Catalysed by 2-dehydro-3-deoxy-D-gluconate 5-dehydrogenase: kduD (IE4803_PA00359).
  D-Ribulose 5-phosphate <=> D-Xylulose 5-phosphate (R01529, EC 5.1.3.1). Catalysed by ribulose-phosphate 3-epimerase: rpe (IE4803_CH02323).
  D-Ribulose <=> D-Ribulose 5-phosphate. ATP + D-Ribulose <=> ADP + D-Ribulose 5-phosphate (R01526, EC 2.7.1.47). Catalysed by D-ribulokinase: IE4803_CH02886, IE4803_CH04063.
  Ribitol <=> D-Ribulose. Ribitol + NAD+ <=> D-Ribulose + NADH + H+ (R01895, EC 1.1.1.56). Catalysed by ribitol 2-dehydrogenase: rbtD-1 (IE4803_PC00006), rbtD-2 (IE4803_PD00669).

Name of this pathway: Pentose and glucuronate interconversions - Rhizobium etli bv. phaseoli IE4803
KEGG pathway rep00040
Class: Metabolism > Carbohydrate metabolism

## Modules complete in this genome
  Glucuronate degradation, glucuronate => pyruvate + glyceraldehyde-3P (M00061)
